A KEGG organism pathway
Organism: Alloacidobacterium dinghuense (Prokaryotes > Bacteria > Acidobacteriota > Alloacidobacterium)
Derived from the reference map by orthology, which does not show that the pathway is active here.

Reaction sequence 1
1) Acetyl-[acyl-carrier protein] + Malonyl-[acyl-carrier protein] => Acetoacetyl-[acp]. Acetyl-[acyl-carrier protein] + Malonyl-[acyl-carrier protein] <=> Acetoacetyl-[acp] + CO2 + Acyl-carrier protein (R04355, EC 2.3.1.179). Catalysed by 3-oxoacyl-[acyl-carrier-protein] synthase II: fabF (H7849_22830).
2) Acetoacetyl-[acp] => (3R)-3-Hydroxybutanoyl-[acyl-carrier protein]. (3R)-3-Hydroxybutanoyl-[acyl-carrier protein] + NADP+ <=> Acetoacetyl-[acp] + NADPH + H+ (R04533, EC 1.1.1.100). Catalysed by 3-oxoacyl-[acyl-carrier protein] reductase: fabG (H7849_01170), H7849_03650, H7849_10130, H7849_11645, H7849_12435, H7849_13010, H7849_13025, H7849_15910, H7849_19955, H7849_25315, H7849_25925.
3) (3R)-3-Hydroxybutanoyl-[acyl-carrier protein] => But-2-enoyl-[acyl-carrier protein]. (3R)-3-Hydroxybutanoyl-[acyl-carrier protein] <=> But-2-enoyl-[acyl-carrier protein] + H2O (R04428, EC 4.2.1.59). Catalysed by 3-hydroxyacyl-[acyl-carrier-protein] dehydratase: fabZ (H7849_19900).
4) But-2-enoyl-[acyl-carrier protein] => Butyryl-[acp]. Butyryl-[acp] + NAD+ <=> But-2-enoyl-[acyl-carrier protein] + NADH + H+ (R04429, EC 1.3.1.9). Catalysed by enoyl-[acyl-carrier protein] reductase I: H7849_25455. Alternatively: Butyryl-[acp] + NADP+ <=> But-2-enoyl-[acyl-carrier protein] + NADPH + H+ (R04430, EC 1.3.1.10). Catalysed by enoyl-[acyl-carrier protein] reductase I: H7849_25455.
5) Butyryl-[acp] + Malonyl-[acyl-carrier protein] => 3-Oxohexanoyl-[acp]. Butyryl-[acp] + Malonyl-[acyl-carrier protein] <=> 3-Oxohexanoyl-[acp] + CO2 + Acyl-carrier protein (R04952, EC 2.3.1.179). Catalysed by 3-oxoacyl-[acyl-carrier-protein] synthase II: fabF.
6) 3-Oxohexanoyl-[acp] => (3R)-3-Hydroxyhexanoyl-[acyl-carrier protein]. (3R)-3-Hydroxyhexanoyl-[acyl-carrier protein] + NADP+ <=> 3-Oxohexanoyl-[acp] + NADPH + H+ (R04953, EC 1.1.1.100). Catalysed by 3-oxoacyl-[acyl-carrier protein] reductase: fabG, H7849_03650, H7849_10130, H7849_11645, H7849_12435, H7849_13010, H7849_13025, H7849_15910, H7849_19955, H7849_25315, H7849_25925.
7) (3R)-3-Hydroxyhexanoyl-[acyl-carrier protein] => trans-Hex-2-enoyl-[acp]. (3R)-3-Hydroxyhexanoyl-[acyl-carrier protein] <=> trans-Hex-2-enoyl-[acp] + H2O (R04954, EC 4.2.1.59). Catalysed by 3-hydroxyacyl-[acyl-carrier-protein] dehydratase: fabZ.
8) trans-Hex-2-enoyl-[acp] => Hexanoyl-[acp]. Hexanoyl-[acp] + NAD+ <=> trans-Hex-2-enoyl-[acp] + NADH + H+ (R04955, EC 1.3.1.9). Catalysed by enoyl-[acyl-carrier protein] reductase I: H7849_25455. Alternatively: Hexanoyl-[acp] + NADP+ <=> trans-Hex-2-enoyl-[acp] + NADPH + H+ (R04956, EC 1.3.1.10). Catalysed by enoyl-[acyl-carrier protein] reductase I: H7849_25455.
9) Hexanoyl-[acp] + Malonyl-[acyl-carrier protein] => 3-Oxooctanoyl-[acp]. Hexanoyl-[acp] + Malonyl-[acyl-carrier protein] <=> 3-Oxooctanoyl-[acp] + CO2 + Acyl-carrier protein (R04957, EC 2.3.1.179). Catalysed by 3-oxoacyl-[acyl-carrier-protein] synthase II: fabF.
10) 3-Oxooctanoyl-[acp] => (3R)-3-Hydroxyoctanoyl-[acyl-carrier protein]. (3R)-3-Hydroxyoctanoyl-[acyl-carrier protein] + NADP+ <=> 3-Oxooctanoyl-[acp] + NADPH + H+ (R04536, EC 1.1.1.100). Catalysed by 3-oxoacyl-[acyl-carrier protein] reductase: fabG, H7849_03650, H7849_10130, H7849_11645, H7849_12435, H7849_13010, H7849_13025, H7849_15910, H7849_19955, H7849_25315, H7849_25925.
11) (3R)-3-Hydroxyoctanoyl-[acyl-carrier protein] => trans-Oct-2-enoyl-[acp]. (3R)-3-Hydroxyoctanoyl-[acyl-carrier protein] <=> trans-Oct-2-enoyl-[acp] + H2O (R04537, EC 4.2.1.59). Catalysed by 3-hydroxyacyl-[acyl-carrier-protein] dehydratase: fabZ.
12) trans-Oct-2-enoyl-[acp] => Octanoyl-[acp]. Octanoyl-[acp] + NAD+ <=> trans-Oct-2-enoyl-[acp] + NADH + H+ (R04958, EC 1.3.1.9). Catalysed by enoyl-[acyl-carrier protein] reductase I: H7849_25455. Alternatively: Octanoyl-[acp] + NADP+ <=> trans-Oct-2-enoyl-[acp] + NADPH + H+ (R04959, EC 1.3.1.10). Catalysed by enoyl-[acyl-carrier protein] reductase I: H7849_25455.
13) Octanoyl-[acp] + Malonyl-[acyl-carrier protein] => 3-Oxodecanoyl-[acp]. Octanoyl-[acp] + Malonyl-[acyl-carrier protein] <=> 3-Oxodecanoyl-[acp] + CO2 + Acyl-carrier protein (R04960, EC 2.3.1.179). Catalysed by 3-oxoacyl-[acyl-carrier-protein] synthase II: fabF.
14) 3-Oxodecanoyl-[acp] => (3R)-3-Hydroxydecanoyl-[acyl-carrier protein]. (3R)-3-Hydroxydecanoyl-[acyl-carrier protein] + NADP+ <=> 3-Oxodecanoyl-[acp] + NADPH (R04534, EC 1.1.1.100). Catalysed by 3-oxoacyl-[acyl-carrier protein] reductase: fabG, H7849_03650, H7849_10130, H7849_11645, H7849_12435, H7849_13010, H7849_13025, H7849_15910, H7849_19955, H7849_25315, H7849_25925.
15) (3R)-3-Hydroxydecanoyl-[acyl-carrier protein] => trans-Dec-2-enoyl-[acp]. (3R)-3-Hydroxydecanoyl-[acyl-carrier protein] <=> trans-Dec-2-enoyl-[acp] + H2O (R04535, EC 4.2.1.59). Catalysed by 3-hydroxyacyl-[acyl-carrier-protein] dehydratase: fabZ.
16) trans-Dec-2-enoyl-[acp] => Decanoyl-[acp]. Decanoyl-[acp] + NAD+ <=> trans-Dec-2-enoyl-[acp] + NADH + H+ (R04961, EC 1.3.1.9). Catalysed by enoyl-[acyl-carrier protein] reductase I: H7849_25455. Alternatively: Decanoyl-[acp] + NADP+ <=> trans-Dec-2-enoyl-[acp] + NADPH + H+ (R04962, EC 1.3.1.10). Catalysed by enoyl-[acyl-carrier protein] reductase I: H7849_25455.
17) Decanoyl-[acp] + Malonyl-[acyl-carrier protein] => 3-Oxododecanoyl-[acp]. Decanoyl-[acp] + Malonyl-[acyl-carrier protein] <=> 3-Oxododecanoyl-[acp] + CO2 + Acyl-carrier protein (R04963, EC 2.3.1.179). Catalysed by 3-oxoacyl-[acyl-carrier-protein] synthase II: fabF.
18) 3-Oxododecanoyl-[acp] => (3R)-3-Hydroxydodecanoyl-[acyl-carrier protein]. (3R)-3-Hydroxydodecanoyl-[acyl-carrier protein] + NADP+ <=> 3-Oxododecanoyl-[acp] + NADPH + H+ (R04964, EC 1.1.1.100). Catalysed by 3-oxoacyl-[acyl-carrier protein] reductase: fabG, H7849_03650, H7849_10130, H7849_11645, H7849_12435, H7849_13010, H7849_13025, H7849_15910, H7849_19955, H7849_25315, H7849_25925.
19) (3R)-3-Hydroxydodecanoyl-[acyl-carrier protein] => trans-Dodec-2-enoyl-[acp]. (3R)-3-Hydroxydodecanoyl-[acyl-carrier protein] <=> trans-Dodec-2-enoyl-[acp] + H2O (R04965, EC 4.2.1.59). Catalysed by 3-hydroxyacyl-[acyl-carrier-protein] dehydratase: fabZ.
20) trans-Dodec-2-enoyl-[acp] => Dodecanoyl-[acyl-carrier protein]. Dodecanoyl-[acyl-carrier protein] + NAD+ <=> trans-Dodec-2-enoyl-[acp] + NADH + H+ (R04724, EC 1.3.1.9). Catalysed by enoyl-[acyl-carrier protein] reductase I: H7849_25455. Alternatively: Dodecanoyl-[acyl-carrier protein] + NADP+ <=> trans-Dodec-2-enoyl-[acp] + NADPH + H+ (R04725, EC 1.3.1.10). Catalysed by enoyl-[acyl-carrier protein] reductase I: H7849_25455.
21) Dodecanoyl-[acyl-carrier protein] + Malonyl-[acyl-carrier protein] => 3-Oxotetradecanoyl-[acp]. Dodecanoyl-[acyl-carrier protein] + Malonyl-[acyl-carrier protein] <=> 3-Oxotetradecanoyl-[acp] + CO2 + Acyl-carrier protein (R04726, EC 2.3.1.179). Catalysed by 3-oxoacyl-[acyl-carrier-protein] synthase II: fabF.
22) 3-Oxotetradecanoyl-[acp] => (3R)-3-Hydroxytetradecanoyl-[acyl-carrier protein]. (3R)-3-Hydroxytetradecanoyl-[acyl-carrier protein] + NADP+ <=> 3-Oxotetradecanoyl-[acp] + NADPH + H+ (R04566, EC 1.1.1.100). Catalysed by 3-oxoacyl-[acyl-carrier protein] reductase: fabG, H7849_03650, H7849_10130, H7849_11645, H7849_12435, H7849_13010, H7849_13025, H7849_15910, H7849_19955, H7849_25315, H7849_25925.
23) (3R)-3-Hydroxytetradecanoyl-[acyl-carrier protein] => trans-Tetradec-2-enoyl-[acp]. (3R)-3-Hydroxytetradecanoyl-[acyl-carrier protein] <=> trans-Tetradec-2-enoyl-[acp] + H2O (R04568, EC 4.2.1.59). Catalysed by 3-hydroxyacyl-[acyl-carrier-protein] dehydratase: fabZ.
24) trans-Tetradec-2-enoyl-[acp] => Tetradecanoyl-[acp]. Tetradecanoyl-[acp] + NAD+ <=> trans-Tetradec-2-enoyl-[acp] + NADH + H+ (R04966, EC 1.3.1.9). Catalysed by enoyl-[acyl-carrier protein] reductase I: H7849_25455. Alternatively: Tetradecanoyl-[acp] + NADP+ <=> trans-Tetradec-2-enoyl-[acp] + NADPH + H+ (R04967, EC 1.3.1.10). Catalysed by enoyl-[acyl-carrier protein] reductase I: H7849_25455.
25) Tetradecanoyl-[acp] + Malonyl-[acyl-carrier protein] => 3-Oxohexadecanoyl-[acp]. Tetradecanoyl-[acp] + Malonyl-[acyl-carrier protein] <=> 3-Oxohexadecanoyl-[acp] + CO2 + Acyl-carrier protein (R04968, EC 2.3.1.179). Catalysed by 3-oxoacyl-[acyl-carrier-protein] synthase II: fabF.
26) 3-Oxohexadecanoyl-[acp] => (3R)-3-Hydroxypalmitoyl-[acyl-carrier protein]. (3R)-3-Hydroxypalmitoyl-[acyl-carrier protein] + NADP+ <=> 3-Oxohexadecanoyl-[acp] + NADPH + H+ (R04543, EC 1.1.1.100). Catalysed by 3-oxoacyl-[acyl-carrier protein] reductase: fabG, H7849_03650, H7849_10130, H7849_11645, H7849_12435, H7849_13010, H7849_13025, H7849_15910, H7849_19955, H7849_25315, H7849_25925.
27) (3R)-3-Hydroxypalmitoyl-[acyl-carrier protein] => trans-Hexadec-2-enoyl-[acp]. (3R)-3-Hydroxypalmitoyl-[acyl-carrier protein] <=> trans-Hexadec-2-enoyl-[acp] + H2O (R04544, EC 4.2.1.59). Catalysed by 3-hydroxyacyl-[acyl-carrier-protein] dehydratase: fabZ.
28) trans-Hexadec-2-enoyl-[acp] => Hexadecanoyl-[acp]. Hexadecanoyl-[acp] + NAD+ <=> trans-Hexadec-2-enoyl-[acp] + NADH + H+ (R04969, EC 1.3.1.9). Catalysed by enoyl-[acyl-carrier protein] reductase I: H7849_25455. Alternatively: Hexadecanoyl-[acp] + NADP+ <=> trans-Hexadec-2-enoyl-[acp] + NADPH + H+ (R04970, EC 1.3.1.10). Catalysed by enoyl-[acyl-carrier protein] reductase I: H7849_25455.

Reaction sequence 2 (genes listed for only part of it)
1) Acetyl-CoA => Malonyl-CoA. ATP + Acetyl-CoA + HCO3- <=> ADP + Orthophosphate + Malonyl-CoA (R00742, EC 6.4.1.2). Catalysed by acetyl-CoA carboxylase, biotin carboxylase subunit: accC (H7849_12485), accC (H7849_20790); acetyl-CoA carboxylase carboxyl transferase subunit alpha: H7849_08480; acetyl-CoA carboxylase carboxyl transferase subunit beta: H7849_20990; acetyl-CoA carboxylase biotin carboxyl carrier protein: accB (H7849_12490).
2) Malonyl-CoA => Malonyl-[acyl-carrier protein]. Malonyl-CoA + Acyl-carrier protein <=> CoA + Malonyl-[acyl-carrier protein] (R01626, EC 2.3.1.39). Catalysed by [acyl-carrier-protein] S-malonyltransferase: fabD (H7849_19330).
3) From the substrate of step 1: Acetyl-CoA => Acetyl-[acyl-carrier protein]. Reaction R01624. No gene is listed for this step.
4) Acetyl-[acyl-carrier protein] + Malonyl-[acyl-carrier protein] => Acetoacetyl-[acp]. Reaction R04355 (fabF), as in step 1 of reaction sequence 1.
  Alternative to steps 3-4: Acetyl-CoA + Malonyl-[acyl-carrier protein] => Acetoacetyl-[acp]. Acetyl-CoA + Malonyl-[acyl-carrier protein] <=> Acetoacetyl-[acp] + CoA + CO2 (R10707, EC 2.3.1.180). Catalysed by 3-oxoacyl-[acyl-carrier-protein] synthase III: H7849_00755.

Further reactions
  (S)-3-Hydroxyhexadecanoyl-CoA <=> 3-Oxopalmitoyl-CoA. (S)-3-Hydroxyhexadecanoyl-CoA + NAD+ <=> 3-Oxopalmitoyl-CoA + NADH + H+ (R04737, EC 1.1.1.35). Catalysed by 3-hydroxyacyl-CoA dehydrogenase: H7849_10965.
  3-Oxopalmitoyl-CoA <=> Tetradecanoyl-CoA + Acetyl-CoA. Tetradecanoyl-CoA + Acetyl-CoA <=> CoA + 3-Oxopalmitoyl-CoA (R03991, EC 2.3.1.16). Catalysed by acetyl-CoA acyltransferase: H7849_10955.
  (S)-3-Hydroxytetradecanoyl-CoA <=> 3-Oxotetradecanoyl-CoA. (S)-3-Hydroxytetradecanoyl-CoA + NAD+ <=> 3-Oxotetradecanoyl-CoA + NADH (R04739, EC 1.1.1.35). Catalysed by 3-hydroxyacyl-CoA dehydrogenase: H7849_10965.
  3-Oxotetradecanoyl-CoA <=> Lauroyl-CoA + Acetyl-CoA. Lauroyl-CoA + Acetyl-CoA <=> CoA + 3-Oxotetradecanoyl-CoA (R03858, EC 2.3.1.16). Catalysed by acetyl-CoA acyltransferase: H7849_10955.
  (S)-3-Hydroxydodecanoyl-CoA <=> 3-Oxododecanoyl-CoA. (S)-3-Hydroxydodecanoyl-CoA + NAD+ <=> 3-Oxododecanoyl-CoA + NADH + H+ (R04741, EC 1.1.1.35). Catalysed by 3-hydroxyacyl-CoA dehydrogenase: H7849_10965.
  3-Oxododecanoyl-CoA <=> Decanoyl-CoA + Acetyl-CoA. Decanoyl-CoA + Acetyl-CoA <=> CoA + 3-Oxododecanoyl-CoA (R04742, EC 2.3.1.16). Catalysed by acetyl-CoA acyltransferase: H7849_10955.
  (S)-Hydroxydecanoyl-CoA <=> 3-Oxodecanoyl-CoA. (S)-Hydroxydecanoyl-CoA + NAD+ <=> 3-Oxodecanoyl-CoA + NADH + H+ (R04743, EC 1.1.1.35). Catalysed by 3-hydroxyacyl-CoA dehydrogenase: H7849_10965.
  3-Oxodecanoyl-CoA <=> Octanoyl-CoA + Acetyl-CoA. Octanoyl-CoA + Acetyl-CoA <=> CoA + 3-Oxodecanoyl-CoA (R03778, EC 2.3.1.16). Catalysed by acetyl-CoA acyltransferase: H7849_10955.
  (S)-3-Hydroxyoctanoyl-CoA <=> 3-Oxooctanoyl-CoA. (S)-3-Hydroxyoctanoyl-CoA + NAD+ <=> 3-Oxooctanoyl-CoA + NADH + H+ (R04745, EC 1.1.1.35). Catalysed by 3-hydroxyacyl-CoA dehydrogenase: H7849_10965.
  3-Oxooctanoyl-CoA <=> Hexanoyl-CoA + Acetyl-CoA. Hexanoyl-CoA + Acetyl-CoA <=> CoA + 3-Oxooctanoyl-CoA (R04747, EC 2.3.1.16). Catalysed by acetyl-CoA acyltransferase: H7849_10955.
  (S)-Hydroxyhexanoyl-CoA <=> 3-Oxohexanoyl-CoA. (S)-Hydroxyhexanoyl-CoA + NAD+ <=> 3-Oxohexanoyl-CoA + NADH + H+ (R04748, EC 1.1.1.35). Catalysed by 3-hydroxyacyl-CoA dehydrogenase: H7849_10965.
  3-Oxohexanoyl-CoA <=> Butanoyl-CoA + Acetyl-CoA. Acetyl-CoA + Butanoyl-CoA <=> CoA + 3-Oxohexanoyl-CoA (R01177, EC 2.3.1.16, 2.3.1.9). Catalysed by acetyl-CoA C-acetyltransferase: H7849_00010; acetyl-CoA acyltransferase: H7849_10955.
  (S)-3-Hydroxybutanoyl-CoA <=> Acetoacetyl-CoA. (S)-3-Hydroxybutanoyl-CoA + NAD+ <=> Acetoacetyl-CoA + NADH + H+ (R01975, EC 1.1.1.35). Catalysed by 3-hydroxyacyl-CoA dehydrogenase: H7849_10965.
  Acetoacetyl-CoA <=> Acetyl-CoA. 2 Acetyl-CoA <=> CoA + Acetoacetyl-CoA (R00238, EC 2.3.1.16, 2.3.1.9). Catalysed by acetyl-CoA C-acetyltransferase: H7849_00010; acetyl-CoA acyltransferase: H7849_10955.
  Hexadecanoic acid => Palmitoyl-CoA. ATP + Hexadecanoic acid + CoA <=> AMP + Palmitoyl-CoA + Diphosphate (R01280, EC 6.2.1.3). Catalysed by long-chain-fatty-acid---CoA ligase: H7849_07925, H7849_25600.
  Hexadecanoyl-[acp] => 3-Oxostearoyl-[acp]. Hexadecanoyl-[acp] + Malonyl-[acyl-carrier protein] <=> 3-Oxostearoyl-[acp] + Acyl-carrier protein + CO2 (R07762, EC 2.3.1.179). Catalysed by 3-oxoacyl-[acyl-carrier-protein] synthase II: fabF.
  3-Oxostearoyl-[acp] => (3R)-3-Hydroxyoctadecanoyl-[acyl-carrier protein]. 3-Oxostearoyl-[acp] + NADPH + H+ <=> (3R)-3-Hydroxyoctadecanoyl-[acyl-carrier protein] + NADP+ (R07763, EC 1.1.1.100). Catalysed by 3-oxoacyl-[acyl-carrier protein] reductase: fabG, H7849_03650, H7849_10130, H7849_11645, H7849_12435, H7849_13010, H7849_13025, H7849_15910, H7849_19955, H7849_25315, H7849_25925.
  (3R)-3-Hydroxyoctadecanoyl-[acyl-carrier protein] => (2E)-Octadecenoyl-[acp]. (3R)-3-Hydroxyoctadecanoyl-[acyl-carrier protein] <=> (2E)-Octadecenoyl-[acp] + H2O (R07764, EC 2.3.1.-, 4.2.1.-). Catalysed by 3-hydroxyacyl-[acyl-carrier-protein] dehydratase: fabZ.
  (2E)-Octadecenoyl-[acp] => Octadecanoyl-[acyl-carrier protein]. (2E)-Octadecenoyl-[acp] + NADH + H+ <=> Octadecanoyl-[acyl-carrier protein] + NAD+ (R07765, EC 1.3.1.9). Catalysed by enoyl-[acyl-carrier protein] reductase I: H7849_25455.

Name of this pathway: Fatty acid metabolism - Alloacidobacterium dinghuense
KEGG pathway adin01212
Class: Pathway map

Modules complete in this genome
  beta-Oxidation, acyl-CoA synthesis (M00086)
  Fatty acid biosynthesis, initiation (M00082)
  Fatty acid biosynthesis, elongation (M00083)
